One subsystem of AGORA2 Salmonella enterica subsp enterica serovar Newport str CVM 19593, a genome-scale metabolic model of Salmonella enterica subsp enterica serovar Newport str CVM 19593, version 2.01: 131 reactions and 11 genes.

reaction | equation | compartment | EC | gene rule | PMID
2-methylpropionyl-ACPmalonyl-[acyl-carrier-protein] C-acyltransferase (decarboxylating) | 2-methylpropionyl-ACP,isobutyryl-ACP + H+ + Malonyl-[acyl-carrier protein] -> 4-methyl-3-oxo-pentanoyl-ACP + acyl carrier protein + CO2 | cytosol | 2.3.1.41 | SEEN593_RS39345 and SEEN593_RS39365 | -
4-methyl-3-oxo-pentanoyl-ACPNADP+ oxidoreductase | 4-methyl-3-oxo-pentanoyl-ACP + H+ + NADPH <-> 4-methyl-3-hydroxy-pentanoyl-ACP + NADP+ | cytosol | 1.1.1.100 | SEEN593_RS39355 | -
3-methylbutanoyl-ACPmalonyl-[acyl-carrier-protein] C-acyltransferase (decarboxylating) | 3-methylbutanoyl-ACP,isovaleryl-ACP + H+ + Malonyl-[acyl-carrier protein] -> 5-methyl-3-oxo-hexanoyl-ACP + acyl carrier protein + CO2 | cytosol | 2.3.1.41 | SEEN593_RS39365 and SEEN593_RS39345 | -
5-methyl-3-oxo-hexanoyl-ACPNADP+ oxidoreductase | 5-methyl-3-oxo-hexanoyl-ACP + H+ + NADPH <-> 5-methyl-3-hydroxy-hexanoyl-ACP + NADP+ | cytosol | 1.1.1.100 | SEEN593_RS39355 | -
5-methyl-3-hydroxy-hexanoyl-ACP hydro-lyase | 5-methyl-3-hydroxy-hexanoyl-ACP -> 5-methyl-trans-hex-2-enoyl-ACP + H2O | cytosol | 4.2.1.59 | - | -
5-methyl-trans-hex-2-enoyl-ACPNAD+ oxidoreductase (A-specific) | 5-methyl-trans-hex-2-enoyl-ACP + H+ + NADH -> 5-methyl-hexanoyl-ACP + NAD+ | cytosol | 1.3.1.9 | SEEN593_RS32960 | -
5-methyl-hexanoyl-ACPmalonyl-[acyl-carrier-protein] C-acyltransferase (decarboxylating) | 5-methyl-hexanoyl-ACP + H+ + Malonyl-[acyl-carrier protein] -> 7-methyl-3-oxo-octanoyl-ACP + acyl carrier protein + CO2 | cytosol | 2.3.1.41 | SEEN593_RS39345 and SEEN593_RS39365 | -
7-methyl-3-oxo-octanoyl-ACPNADP+ oxidoreductase | 7-methyl-3-oxo-octanoyl-ACP + H+ + NADPH <-> 7-methyl-3-hydroxy-octanoyl-ACP + NADP+ | cytosol | 1.1.1.100 | SEEN593_RS39355 | -
7-methyl-3-hydroxy-octanoyl-ACP hydro-lyase | 7-methyl-3-hydroxy-octanoyl-ACP -> 7-methyl-trans-oct-2-enoyl-ACP + H2O | cytosol | 4.2.1.59 | - | -
7-methyl-trans-oct-2-enoyl-ACPNAD+ oxidoreductase (A-specific) | 7-methyl-trans-oct-2-enoyl-ACP + H+ + NADH -> 7-methyl-octanoyl-ACP + NAD+ | cytosol | 1.3.1.9 | SEEN593_RS32960 | -
7-methyl-octanoyl-ACPmalonyl-[acyl-carrier-protein] C-acyltransferase (decarboxylating) | 7-methyl-octanoyl-ACP + H+ + Malonyl-[acyl-carrier protein] -> 9-methyl-3-oxo-decanoyl-ACP + acyl carrier protein + CO2 | cytosol | 2.3.1.41 | SEEN593_RS39365 and SEEN593_RS39345 | -
9-methyl-3-oxo-decanoyl-ACPNADP+ oxidoreductase | 9-methyl-3-oxo-decanoyl-ACP + H+ + NADPH <-> 9-methyl-3-hydroxy-decanoyl-ACP + NADP+ | cytosol | 1.1.1.100 | SEEN593_RS39355 | -
9-methyl-3-hydroxy-decanoyl-ACP hydro-lyase | 9-methyl-3-hydroxy-decanoyl-ACP -> 9-methyl-trans-dec-2-enoyl-ACP + H2O | cytosol | 4.2.1.59 | - | -
9-methyl-trans-dec-2-enoyl-ACPNAD+ oxidoreductase (A-specific) | 9-methyl-trans-dec-2-enoyl-ACP + H+ + NADH -> 9-methyl-decanoyl-ACP + NAD+ | cytosol | 1.3.1.9 | SEEN593_RS32960 | -
9-methyl-decanoyl-ACPmalonyl-[acyl-carrier-protein] C-acyltransferase (decarboxylating) | 9-methyl-decanoyl-ACP + H+ + Malonyl-[acyl-carrier protein] -> 11-methyl-3-oxo-dodecanoyl-ACP + acyl carrier protein + CO2 | cytosol | 2.3.1.41 | SEEN593_RS39365 and SEEN593_RS39345 | -
11-methyl-3-oxo-dodecanoyl-ACPNADP+ oxidoreductase | 11-methyl-3-oxo-dodecanoyl-ACP + H+ + NADPH <-> 11-methyl-3-hydroxy-dodecanoyl-ACP + NADP+ | cytosol | 1.1.1.100 | SEEN593_RS39355 | -
11-methyl-3-hydroxy-dodecanoyl-ACP hydro-lyase | 11-methyl-3-hydroxy-dodecanoyl-ACP -> 11-methyl-trans-dodec-2-enoyl-ACP + H2O | cytosol | 4.2.1.59 | - | -
11-methyl-trans-dodec-2-enoyl-ACPNAD+ oxidoreductase (A-specific) | 11-methyl-trans-dodec-2-enoyl-ACP + H+ + NADH -> 11-methyl-dodecanoyl-ACP + NAD+ | cytosol | 1.3.1.9 | SEEN593_RS32960 | -
11-methyl-dodecanoyl-ACPmalonyl-[acyl-carrier-protein] C-acyltransferase (decarboxylating) | 11-methyl-dodecanoyl-ACP + H+ + Malonyl-[acyl-carrier protein] -> 13-methyl-3-oxo-tetra-decanoyl-ACP + acyl carrier protein + CO2 | cytosol | 2.3.1.41 | SEEN593_RS39365 and SEEN593_RS39345 | -
13-methyl-3-oxo-tetra-decanoyl-ACPNADP+ oxidoreductase | 13-methyl-3-oxo-tetra-decanoyl-ACP + H+ + NADPH <-> 13-methyl-3-hydroxy-tetra-decanoyl-ACP + NADP+ | cytosol | 1.1.1.100 | SEEN593_RS39355 | -
13-methyl-3-hydroxy-tetra-decanoyl-ACP hydro-lyase | 13-methyl-3-hydroxy-tetra-decanoyl-ACP -> 13-methyl-trans-tetra-dec-2-enoyl-ACP + H2O | cytosol | 4.2.1.59 | - | -
13-methyl-trans-tetra-dec-2-enoyl-ACPNAD+ oxidoreductase (A-specific) | 13-methyl-trans-tetra-dec-2-enoyl-ACP + H+ + NADH -> 13-methyl-tetra-decanoyl-ACP + NAD+ | cytosol | 1.3.1.9 | SEEN593_RS32960 | -
13-methyl-tetra-decanoyl-ACPmalonyl-[acyl-carrier-protein] C-acyltransferase (decarboxylating) | 13-methyl-tetra-decanoyl-ACP + H+ + Malonyl-[acyl-carrier protein] -> 15-methyl-3-oxo-hexa-decanoyl-ACP + acyl carrier protein + CO2 | cytosol | 2.3.1.41 | SEEN593_RS39345 and SEEN593_RS39365 | -
15-methyl-3-oxo-hexa-decanoyl-ACPNADP+ oxidoreductase | 15-methyl-3-oxo-hexa-decanoyl-ACP + H+ + NADPH <-> 15-methyl-3-hydroxy-hexa-decanoyl-ACP + NADP+ | cytosol | 1.1.1.100 | SEEN593_RS39355 | -
15-methyl-3-hydroxy-hexa-decanoyl-ACP hydro-lyase | 15-methyl-3-hydroxy-hexa-decanoyl-ACP -> 15-methyl-trans-hexa-dec-2-enoyl-ACP + H2O | cytosol | 4.2.1.59 | - | -
15-methyl-trans-hexa-dec-2-enoyl-ACPNAD+ oxidoreductase (A-specific) | 15-methyl-trans-hexa-dec-2-enoyl-ACP + H+ + NADH -> 15-methyl-hexa-decanoyl-ACP + NAD+ | cytosol | 1.3.1.9 | SEEN593_RS32960 | -
4-methyl-3-oxo-hexanoyl-ACPmalonyl-[acyl-carrier-protein] C-acyltransferase (decarboxylating) | 2-methylbutanoyl-ACP,2-methylbutyryl-ACP + H+ + Malonyl-[acyl-carrier protein] -> 4-methyl-3-oxo-hexanoyl-ACP + acyl carrier protein + CO2 | cytosol | 2.3.1.41 | SEEN593_RS39345 and SEEN593_RS39365 | -
4-methyl-3-oxo-hexanoyl-ACPNADP+ oxidoreductase | 4-methyl-3-oxo-hexanoyl-ACP + H+ + NADPH <-> 4-methyl-3-hydroxy-hexanoyl-ACP + NADP+ | cytosol | 1.1.1.100 | SEEN593_RS39355 | -
4-methyl-3-hydroxy-hexanoyl-ACP hydro-lyase | 4-methyl-3-hydroxy-hexanoyl-ACP -> 4-methyl-trans-hex-2-enoyl-ACP + H2O | cytosol | 4.2.1.59 | - | -
4-methyl-trans-hex-2-enoyl-ACPNAD+ oxidoreductase (A-specific) | 4-methyl-trans-hex-2-enoyl-ACP + H+ + NADH -> 4-methyl-hexanoyl-ACP + NAD+ | cytosol | 1.3.1.9 | SEEN593_RS32960 | -
4-methyl-hexanoyl-ACPmalonyl-[acyl-carrier-protein] C-acyltransferase (decarboxylating) | 4-methyl-hexanoyl-ACP + H+ + Malonyl-[acyl-carrier protein] -> 6-methyl-3-oxo-octanoyl-ACP + acyl carrier protein + CO2 | cytosol | 2.3.1.41 | SEEN593_RS39345 and SEEN593_RS39365 | -
6-methyl-3-oxo-octanoyl-ACPNADP+ oxidoreductase | 6-methyl-3-oxo-octanoyl-ACP + H+ + NADPH <-> 6-methyl-3-hydroxy-octanoyl-ACP + NADP+ | cytosol | 1.1.1.100 | SEEN593_RS39355 | -
6-methyl-3-hydroxy-octanoyl-ACP hydro-lyase | 6-methyl-3-hydroxy-octanoyl-ACP -> 6-methyl-trans-oct-2-enoyl-ACP + H2O | cytosol | 4.2.1.59 | - | -
6-methyl-trans-oct-2-enoyl-ACPNAD+ oxidoreductase (A-specific) | 6-methyl-trans-oct-2-enoyl-ACP + H+ + NADH -> 6-methyl-octanoyl-ACP + NAD+ | cytosol | 1.3.1.9 | SEEN593_RS32960 | -
6-methyl-octanoyl-ACPmalonyl-[acyl-carrier-protein] C-acyltransferase (decarboxylating) | 6-methyl-octanoyl-ACP + H+ + Malonyl-[acyl-carrier protein] -> 8-methyl-3-oxo-decanoyl-ACP + acyl carrier protein + CO2 | cytosol | 2.3.1.41 | SEEN593_RS39345 and SEEN593_RS39365 | -
8-methyl-3-oxo-decanoyl-ACPNADP+ oxidoreductase | 8-methyl-3-oxo-decanoyl-ACP + H+ + NADPH <-> 8-methyl-3-hydroxy-decanoyl-ACP + NADP+ | cytosol | 1.1.1.100 | SEEN593_RS39355 | -
8-methyl-3-hydroxy-decanoyl-ACP hydro-lyase | 8-methyl-3-hydroxy-decanoyl-ACP -> 8-methyl-trans-dec-2-enoyl-ACP + H2O | cytosol | 4.2.1.59 | - | -
8-methyl-trans-dec-2-enoyl-ACPNAD+ oxidoreductase (A-specific) | 8-methyl-trans-dec-2-enoyl-ACP + H+ + NADH -> 8-methyl-decanoyl-ACP + NAD+ | cytosol | 1.3.1.9 | SEEN593_RS32960 | -
8-methyl-decanoyl-ACPmalonyl-[acyl-carrier-protein] C-acyltransferase (decarboxylating) | 8-methyl-decanoyl-ACP + H+ + Malonyl-[acyl-carrier protein] -> 10-methyl-3-oxo-dodecanoyl-ACP + acyl carrier protein + CO2 | cytosol | 2.3.1.41 | SEEN593_RS39365 and SEEN593_RS39345 | -
10-methyl-3-oxo-dodecanoyl-ACPNADP+ oxidoreductase | 10-methyl-3-oxo-dodecanoyl-ACP + H+ + NADPH <-> 10-methyl-3-hydroxy-dodecanoyl-ACP + NADP+ | cytosol | 1.1.1.100 | SEEN593_RS39355 | -
10-methyl-3-hydroxy-dodecanoyl-ACP hydro-lyase | 10-methyl-3-hydroxy-dodecanoyl-ACP -> 10-methyl-trans-dodec-2-enoyl-ACP + H2O | cytosol | 4.2.1.59 | - | -
10-methyl-trans-dodec-2-enoyl-ACPNAD+ oxidoreductase (A-specific) | 10-methyl-trans-dodec-2-enoyl-ACP + H+ + NADH -> 10-methyl-dodecanoyl-ACP + NAD+ | cytosol | 1.3.1.9 | SEEN593_RS32960 | -
10-methyl-dodecanoyl-ACPmalonyl-[acyl-carrier-protein] C-acyltransferase (decarboxylating) | 10-methyl-dodecanoyl-ACP + H+ + Malonyl-[acyl-carrier protein] -> 12-methyl-3-oxo-tetra-decanoyl-ACP + acyl carrier protein + CO2 | cytosol | 2.3.1.41 | SEEN593_RS39345 and SEEN593_RS39365 | -
12-methyl-3-oxo-tetra-decanoyl-ACPNADP+ oxidoreductase | 12-methyl-3-oxo-tetra-decanoyl-ACP + H+ + NADPH <-> 12-methyl-3-hydroxy-tetra-decanoyl-ACP + NADP+ | cytosol | 1.1.1.100 | SEEN593_RS39355 | -
12-methyl-3-hydroxy-tetra-decanoyl-ACP hydro-lyase | 12-methyl-3-hydroxy-tetra-decanoyl-ACP -> 12-methyl-trans-tetra-dec-2-enoyl-ACP + H2O | cytosol | 4.2.1.59 | - | -
12-methyl-trans-tetra-dec-2-enoyl-ACPNAD+ oxidoreductase (A-specific) | 12-methyl-trans-tetra-dec-2-enoyl-ACP + H+ + NADH -> 12-methyl-tetra-decanoyl-ACP + NAD+ | cytosol | 1.3.1.9 | SEEN593_RS32960 | -
12-methyl-tetra-decanoyl-ACPmalonyl-[acyl-carrier-protein] C-acyltransferase (decarboxylating) | 12-methyl-tetra-decanoyl-ACP + H+ + Malonyl-[acyl-carrier protein] -> 14-methyl-3-oxo-hexa-decanoyl-ACP + acyl carrier protein + CO2 | cytosol | 2.3.1.41 | SEEN593_RS39365 and SEEN593_RS39345 | -
14-methyl-3-oxo-hexa-decanoyl-ACPNADP+ oxidoreductase | 14-methyl-3-oxo-hexa-decanoyl-ACP + H+ + NADPH <-> 14-methyl-3-hydroxy-hexa-decanoyl-ACP + NADP+ | cytosol | 1.1.1.100 | SEEN593_RS39355 | -
14-methyl-3-hydroxy-hexa-decanoyl-ACP hydro-lyase | 14-methyl-3-hydroxy-hexa-decanoyl-ACP -> 14-methyl-trans-hexa-dec-2-enoyl-ACP + H2O | cytosol | 4.2.1.59 | - | -
14-methyl-trans-hexa-dec-2-enoyl-ACPNAD+ oxidoreductase (A-specific) | 14-methyl-trans-hexa-dec-2-enoyl-ACP + H+ + NADH -> 14-methyl-hexa-decanoyl-ACP + NAD+ | cytosol | 1.3.1.9 | SEEN593_RS32960 | -
10-methyl-trans-undec-2-enoyl-ACPNAD+ oxidoreductase (A-specific) | 10-methyl-trans-undec-2-enoyl-ACP + H+ + NADH -> 10-methyl-undecanoyl-ACP + NAD+ | cytosol | 1.3.1.9 | SEEN593_RS32960 | -
10-methyl-undecanoyl-ACPmalonyl-[acyl-carrier-protein] C-acyltransferase (decarboxylating) | 10-methyl-undecanoyl-ACP + H+ + Malonyl-[acyl-carrier protein] -> 12-methyl-3-oxo-tridecanoyl-ACP + acyl carrier protein + CO2 | cytosol | 2.3.1.41 | SEEN593_RS39345 and SEEN593_RS39365 | -
12-methyl-3-oxo-tridecanoyl-ACPNADP+ oxidoreductase | 12-methyl-3-oxo-tridecanoyl-ACP + H+ + NADPH <-> 12-methyl-3-hydroxy-tridecanoyl-ACP + NADP+ | cytosol | 1.1.1.100 | SEEN593_RS39355 | -
12-methyl-trans-tridec-2-enoyl-ACPNAD+ oxidoreductase (A-specific) | 12-methyl-trans-tridec-2-enoyl-ACP + H+ + NADH -> 12-methyl-tridecanoyl-ACP + NAD+ | cytosol | 1.3.1.9 | SEEN593_RS32960 | -
12-methyl-tridecanoyl-ACPmalonyl-[acyl-carrier-protein] C-acyltransferase (decarboxylating) | 12-methyl-tridecanoyl-ACP + H+ + Malonyl-[acyl-carrier protein] -> 14-methyl-3-oxo-pentadecanoyl-ACP + acyl carrier protein + CO2 | cytosol | 2.3.1.41 | SEEN593_RS39345 and SEEN593_RS39365 | -
14-methyl-3-oxo-pentadecanoyl-ACPNADP+ oxidoreductase | 14-methyl-3-oxo-pentadecanoyl-ACP + H+ + NADPH <-> 14-methyl-3-hydroxy-pentadecanoyl-ACP + NADP+ | cytosol | 1.1.1.100 | SEEN593_RS39355 | -
14-methyl-trans-pentadec-2-enoyl-ACPNAD+ oxidoreductase (A-specific) | 14-methyl-trans-pentadec-2-enoyl-ACP + H+ + NADH -> 14-methyl-pentadecanoyl-ACP + NAD+ | cytosol | 1.3.1.9 | SEEN593_RS32960 | -
4-methyl-trans-pent-2-enoyl-ACPNAD+ oxidoreductase (A-specific) | 4-methyl-trans-pent-2-enoyl-ACP + H+ + NADH -> 4-methyl-pentanoyl-ACP + NAD+ | cytosol | 1.3.1.9 | SEEN593_RS32960 | -
4-methyl-pentanoyl-ACPmalonyl-[acyl-carrier-protein] C-acyltransferase (decarboxylating) | 4-methyl-pentanoyl-ACP + H+ + Malonyl-[acyl-carrier protein] -> 6-methyl-3-oxo-heptanoyl-ACP + acyl carrier protein + CO2 | cytosol | 2.3.1.41 | SEEN593_RS39345 and SEEN593_RS39365 | -
6-methyl-3-oxo-heptanoyl-ACPNADP+ oxidoreductase | 6-methyl-3-oxo-heptanoyl-ACP + H+ + NADPH <-> 6-methyl-3-hydroxy-heptanoyl-ACP + NADP+ | cytosol | 1.1.1.100 | SEEN593_RS39355 | -
6-methyl-trans-hept-2-enoyl-ACPNAD+ oxidoreductase (A-specific) | 6-methyl-trans-hept-2-enoyl-ACP + H+ + NADH -> 6-methyl-heptanoyl-ACP + NAD+ | cytosol | 1.3.1.9 | SEEN593_RS32960 | -
6-methyl-heptanoyl-ACPmalonyl-[acyl-carrier-protein] C-acyltransferase (decarboxylating) | 6-methyl-heptanoyl-ACP + H+ + Malonyl-[acyl-carrier protein] -> 8-methyl-3-oxo-nonanoyl-ACP + acyl carrier protein + CO2 | cytosol | 2.3.1.41 | SEEN593_RS39345 and SEEN593_RS39365 | -
8-methyl-3-oxo-nonanoyl-ACPNADP+ oxidoreductase | 8-methyl-3-oxo-nonanoyl-ACP + H+ + NADPH <-> 8-methyl-3-hydroxy-nonanoyl-ACP + NADP+ | cytosol | 1.1.1.100 | SEEN593_RS39355 | -
8-methyl-trans-non-2-enoyl-ACPNAD+ oxidoreductase (A-specific) | 8-methyl-trans-non-2-enoyl-ACP + H+ + NADH -> 8-methyl-nonanoyl-ACP + NAD+ | cytosol | 1.3.1.9 | SEEN593_RS32960 | -
8-methyl-nonanoyl-ACPmalonyl-[acyl-carrier-protein] C-acyltransferase (decarboxylating) | 8-methyl-nonanoyl-ACP + H+ + Malonyl-[acyl-carrier protein] -> 10-methyl-3-oxo-undecanoyl-ACP + acyl carrier protein + CO2 | cytosol | 2.3.1.41 | SEEN593_RS39365 and SEEN593_RS39345 | -
10-methyl-3-oxo-undecanoyl-ACPNADP+ oxidoreductase | 10-methyl-3-oxo-undecanoyl-ACP + H+ + NADPH <-> 10-methyl-3-hydroxy-undecanoyl-ACP + NADP+ | cytosol | 1.1.1.100 | SEEN593_RS39355 | -
3-hydroxyacyl-CoA dehydratase (3-hydroxyisobutyryl-CoA) | 2-Methylprop-2-enoyl-CoA + H2O -> (S)-3-Hydroxyisobutyryl-CoA | cytosol | 4.2.1.17 | SEEN593_RS36710 or SEEN593_RS44935 | -
2-Methylprop-2-enoyl-CoA (2-Methylbut-2-enoyl-CoA) | 2-methylcrotonoyl-CoA(4-) + H2O <-> (2S,3S)-3-hydroxy-2-methylbutanoyl-CoA(4-) | cytosol | 4.2.1.17 | SEEN593_RS44935 or SEEN593_RS36710 | -
3-hydroxyacyl-CoA dehydrogenase (2-Methylacetoacetyl-CoA) | (2S,3S)-3-hydroxy-2-methylbutanoyl-CoA(4-) + NAD+ <-> 2-methylacetoacetyl-CoA(4-) + H+ + NADH | cytosol | 1.1.1.35 | (unknown gene and (SEEN593_RS44935 or SEEN593_RS36710)) or (SEEN593_RS44935 or SEEN593_RS36710) | -
Fatty-Acid- Coenzyme A Ligase (Tetradecanoate) | ATP + CoA + tetradecanoate (n-C14:0) -> AMP + Diphosphate + Tetradecanoyl-CoA (n-C14:0CoA) | cytosol | 6.2.1.3 | SEEN593_RS24030 or WP_000758418.1 | -
C160 Fatty Acid Activation | ATP + CoA + Hexadecanoate (n-C16:0) -> AMP + Palmitoyl-CoA (n-C16:0CoA) + Diphosphate | cytosol | 6.2.1.3 | WP_000758418.1 or SEEN593_RS24030 | -
Fatty-Acid- Coenzyme A Ligase (Hexadecenoate) | ATP + CoA + Hexadecenoate (n-C16:1) <-> AMP + Hexadecenoyl-CoA (n-C16:1CoA) + Diphosphate | cytosol | - | WP_000758418.1 or SEEN593_RS24030 | -
C180 Fatty Acid Activation | ATP + CoA + octadecanoate (n-C18:0) -> AMP + Diphosphate + Stearoyl-CoA (n-C18:0CoA) | cytosol | 6.2.1.3 | SEEN593_RS24030 or WP_000758418.1 | -
C181 Fatty Acid Activation | ATP + CoA + octadecenoate (n-C18:1) -> AMP + Octadecenoyl-CoA (n-C18:1CoA) + Diphosphate | cytosol | 6.2.1.3 | SEEN593_RS24030 or WP_000758418.1 | -
fatty-acid--CoA ligase (ANTEISO15) | ATP + CoA + Fatty acid (Anteiso-C15:0) <-> fa4coa,Anteiso-C15:0 CoA Anteisopentadecanoyl-CoA + AMP + Diphosphate | cytosol | 6.2.1.3 | WP_000758418.1 or SEEN593_RS24030 | -
fatty-acid--CoA ligase (ANTEISO17) | ATP + CoA + Fatty acid (Anteiso-C17:0) <-> fa12coa,Anteiso-C17:0 CoA Anteisoheptadecanoyl-CoA + AMP + Diphosphate | cytosol | 6.2.1.3 | WP_000758418.1 or SEEN593_RS24030 | -
fatty-acid--CoA ligase (ISO14) | ATP + CoA + Fatty acid (Iso-C14:0) <-> AMP + fa1coa,Iso-C14:0 CoA Isotetradecanoyl-CoA + Diphosphate | cytosol | 6.2.1.3 | WP_000758418.1 or SEEN593_RS24030 | -
fatty-acid--CoA ligase (ISO15) | ATP + CoA + Fatty acid (Iso-C15:0) <-> AMP + fa3coa,Iso-C15:0 CoA Isopentadecanoyl-CoA + Diphosphate | cytosol | 6.2.1.3 | SEEN593_RS24030 or WP_000758418.1 | -
fatty-acid--CoA ligase (ISO16) | ATP + CoA + Fatty acid (iso-C16:0) <-> AMP + fa6coa,Iso-C16:0 CoA Isohexadecanoyl-CoA + Diphosphate | cytosol | 6.2.1.3 | WP_000758418.1 or SEEN593_RS24030 | -
fatty-acid--CoA ligase (ISO17) | ATP + CoA + Fatty acid (Iso-C17:0) <-> AMP + fa11coa, Iso-C17:0 CoA Isoheptadecanoyl-CoA + Diphosphate | cytosol | 6.2.1.3 | WP_000758418.1 or SEEN593_RS24030 | -
3-hydroxyacyl-CoA dehydrogenase (acetoacetyl-CoA) | Acetoacetyl-CoA + H+ + NADH <-> (S)-3-hydroxybutanoyl-CoA(4-) + NAD+ | cytosol | 1.1.1.35 | (unknown gene and (SEEN593_RS44935 or SEEN593_RS36710)) or (SEEN593_RS36710 or SEEN593_RS44935) | -
3-hydroxyacyl-CoA dehydratase (3-hydroxybutanoyl-CoA) | (S)-3-hydroxybutanoyl-CoA(4-) <-> crotonoyl-CoA(4-) + H2O | cytosol | 4.2.1.17 | SEEN593_RS36710 or SEEN593_RS44935 | -
3-hydroxyacyl-CoA dehydrogenase (3-oxohexanoyl-CoA) | 3-Oxohexanoyl-CoA + H+ + NADH <-> (S)-3-Hydroxyhexanoyl-CoA + NAD+ | cytosol | 1.1.1.35 | (unknown gene and (SEEN593_RS44935 or SEEN593_RS36710)) or (SEEN593_RS44935 or SEEN593_RS36710) | -
3-hydroxyacyl-CoA dehydrogenase (3-oxooctanoyl-CoA) | 3-Oxooctanoyl-CoA + H+ + NADH <-> (S)-3-Hydroxyoctanoyl-CoA + NAD+ | cytosol | 1.1.1.35 | (unknown gene and (SEEN593_RS44935 or SEEN593_RS36710)) or (SEEN593_RS44935 or SEEN593_RS36710) | -
3-hydroxyacyl-CoA dehydratase (3-hydroxyoctanoyl-CoA) | (S)-3-Hydroxyoctanoyl-CoA <-> H2O + trans-Oct-2-enoyl-CoA | cytosol | 4.2.1.17 | SEEN593_RS44935 or SEEN593_RS36710 | -
3-hydroxyacyl-CoA dehydrogenase (3-oxodecanoyl-CoA) | 3-Oxodecanoyl-CoA + H+ + NADH <-> (S)-3-Hydroxydecanoyl-CoA + NAD+ | cytosol | 1.1.1.35 | ((SEEN593_RS36710 or SEEN593_RS44935) and unknown gene) or (SEEN593_RS44935 or SEEN593_RS36710) | -
3-hydroxyacyl-CoA dehydratase (3-hydroxydecanoyl-CoA) | (S)-3-Hydroxydecanoyl-CoA <-> trans-Dec-2-enoyl-CoA + H2O | cytosol | 4.2.1.17 | SEEN593_RS44935 or SEEN593_RS36710 | -
3-hydroxyacyl-CoA dehydrogenase (3-oxododecanoyl-CoA) | 3-Oxododecanoyl-CoA + H+ + NADH <-> (S)-3-Hydroxydodecanoyl-CoA + NAD+ | cytosol | 1.1.1.35 | ((SEEN593_RS44935 or SEEN593_RS36710) and unknown gene) or (SEEN593_RS36710 or SEEN593_RS44935) | -
3-hydroxyacyl-CoA dehydratase (3-hydroxydodecanoyl-CoA) | (S)-3-Hydroxydodecanoyl-CoA <-> trans-Dodec-2-enoyl-CoA + H2O | cytosol | 4.2.1.17 | SEEN593_RS36710 or SEEN593_RS44935 | -
3-hydroxyacyl-CoA dehydrogenase (3-oxotetradecanoyl-CoA) | 3-Oxotetradecanoyl-CoA + H+ + NADH <-> (S)-3-Hydroxytetradecanoyl-CoA + NAD+ | cytosol | 1.1.1.35 | ((SEEN593_RS44935 or SEEN593_RS36710) and unknown gene) or (SEEN593_RS36710 or SEEN593_RS44935) | -
3-hydroxyacyl-CoA dehydratase (3-hydroxytetradecanoyl-CoA) | (S)-3-Hydroxytetradecanoyl-CoA <-> H2O + trans-Tetradec-2-enoyl-CoA | cytosol | 4.2.1.17 | SEEN593_RS36710 or SEEN593_RS44935 | -
3-hydroxyacyl-CoA dehydrogenase (3-oxohexadecanoyl-CoA) | 3-oxopalmitoyl-CoA(4-) + H+ + NADH <-> (S)-3-Hydroxyhexadecanoyl-CoA + NAD+ | cytosol | 1.1.1.35 | (unknown gene and (SEEN593_RS36710 or SEEN593_RS44935)) or (SEEN593_RS44935 or SEEN593_RS36710) | -
3-hydroxyacyl-CoA dehydratase (3-hydroxyhexadecanoyl-CoA) | (S)-3-Hydroxyhexadecanoyl-CoA <-> H2O + trans-Hexadec-2-enoyl-CoA | cytosol | 4.2.1.17 | SEEN593_RS44935 or SEEN593_RS36710 | -
3-hydroxyadipyl-CoA dehydrogenase (NADH) | (3S)-3-Hydroxyadipyl-CoA + NAD+ -> H+ + NADH + 3-Oxoadipyl-CoA | cytosol | 1.1.1.35 | ((SEEN593_RS36710 or SEEN593_RS44935) and unknown gene) or (SEEN593_RS44935 or SEEN593_RS36710) | -
beta-ketoacyl-ACP synthase | Acetyl-ACP + H+ + Malonyl-[acyl-carrier protein] -> acyl carrier protein + Acetoacetyl-ACP + CO2 | cytosol | 2.3.1.41 | (SEEN593_RS39345 and SEEN593_RS39365) or SEEN593_RS44885 | -
3-oxoacyl-[acyl-carrier-protein] reductase (n-C4:0) | Acetoacetyl-ACP + H+ + NADPH <-> (3R)-3-Hydroxyacyl-[acyl-carrier protein] + NADP+ | cytosol | 1.1.1.100 | SEEN593_RS39355 | -
3-hydroxyacyl-[acyl-carrier-protein] dehydratase (n-C4:0) | (3R)-3-Hydroxyacyl-[acyl-carrier protein] -> But-2-enoyl-[acyl-carrier protein] + H2O | cytosol | 4.2.1.59 | - | -
enoyl-[acyl-carrier-protein] reductase (NADH) (n-C4:0) | But-2-enoyl-[acyl-carrier protein] + H+ + NADH -> Butyryl-ACP (n-C4:0ACP) + NAD+ | cytosol | 1.3.1.9 | SEEN593_RS32960 | -
3-oxoacyl-[acyl-carrier-protein] synthase (n-C6:0) | Butyryl-ACP (n-C4:0ACP) + H+ + Malonyl-[acyl-carrier protein] -> 3-Oxohexanoyl-[acyl-carrier protein] + acyl carrier protein + CO2 | cytosol | 2.3.1.41 | (SEEN593_RS39345 and SEEN593_RS39365) or SEEN593_RS44885 | -
3-oxoacyl-[acyl-carrier-protein] reductase (n-C6:0) | 3-Oxohexanoyl-[acyl-carrier protein] + H+ + NADPH <-> (R)-3-Hydroxyhexanoyl-[acyl-carrier protein] + NADP+ | cytosol | 1.1.1.100 | SEEN593_RS39355 | -
3-hydroxyacyl-[acyl-carrier-protein] dehydratase (n-C6:0) | (R)-3-Hydroxyhexanoyl-[acyl-carrier protein] -> H2O + trans-Hex-2-enoyl-[acyl-carrier protein] | cytosol | 4.2.1.59 | - | -
enoyl-[acyl-carrier-protein] reductase (NADH) (n-C6:0) | H+ + NADH + trans-Hex-2-enoyl-[acyl-carrier protein] -> Hexanoyl-ACP (n-C6:0ACP) + NAD+ | cytosol | 1.3.1.9 | SEEN593_RS32960 | -
3-oxoacyl-[acyl-carrier-protein] synthase (n-C8:0) | H+ + Hexanoyl-ACP (n-C6:0ACP) + Malonyl-[acyl-carrier protein] -> 3-Oxooctanoyl-[acyl-carrier protein] + acyl carrier protein + CO2 | cytosol | 2.3.1.41 | (SEEN593_RS39365 and SEEN593_RS39345) or SEEN593_RS44885 | -
3-oxoacyl-[acyl-carrier-protein] reductase (n-C8:0) | 3-Oxooctanoyl-[acyl-carrier protein] + H+ + NADPH <-> (R)-3-Hydroxyoctanoyl-[acyl-carrier protein] + NADP+ | cytosol | 1.1.1.100 | SEEN593_RS39355 | -
3-hydroxyacyl-[acyl-carrier-protein] dehydratase (n-C8:0) | (R)-3-Hydroxyoctanoyl-[acyl-carrier protein] -> H2O + trans-Oct-2-enoyl-[acyl-carrier protein] | cytosol | 4.2.1.59 | - | -
enoyl-[acyl-carrier-protein] reductase (NADH) (n-C8:0) | H+ + NADH + trans-Oct-2-enoyl-[acyl-carrier protein] -> NAD+ + Octanoyl-ACP (n-C8:0ACP) | cytosol | 1.3.1.9 | SEEN593_RS32960 | -
3-oxoacyl-[acyl-carrier-protein] synthase (n-C10:0) | H+ + Malonyl-[acyl-carrier protein] + Octanoyl-ACP (n-C8:0ACP) -> 3-Oxodecanoyl-[acyl-carrier protein] + acyl carrier protein + CO2 | cytosol | 2.3.1.41 | (SEEN593_RS39365 and SEEN593_RS39345) or SEEN593_RS44885 | -
3-oxoacyl-[acyl-carrier-protein] reductase (n-C10:0) | 3-Oxodecanoyl-[acyl-carrier protein] + H+ + NADPH <-> (R)-3-Hydroxydecanoyl-[acyl-carrier protein] + NADP+ | cytosol | 1.1.1.100 | SEEN593_RS39355 | -
3-hydroxyacyl-[acyl-carrier-protein] dehydratase (n-C10:0) | (R)-3-Hydroxydecanoyl-[acyl-carrier protein] -> H2O + trans-Dec-2-enoyl-[acyl-carrier protein] | cytosol | 4.2.1.59 | - | -
enoyl-[acyl-carrier-protein] reductase (NADH) (n-C10:0) | H+ + NADH + trans-Dec-2-enoyl-[acyl-carrier protein] -> Decanoyl-ACP (n-C10:0ACP) + NAD+ | cytosol | 1.3.1.9 | SEEN593_RS32960 | -
3-oxoacyl-[acyl-carrier-protein] synthase (n-C12:0) | Decanoyl-ACP (n-C10:0ACP) + H+ + Malonyl-[acyl-carrier protein] -> 3-Oxododecanoyl-[acyl-carrier protein] + acyl carrier protein + CO2 | cytosol | 2.3.1.41 | (SEEN593_RS39365 and SEEN593_RS39345) or SEEN593_RS44885 | -
3-oxoacyl-[acyl-carrier-protein] reductase (n-C12:0) | 3-Oxododecanoyl-[acyl-carrier protein] + H+ + NADPH <-> (R)-3-Hydroxydodecanoyl-[acyl-carrier protein] + NADP+ | cytosol | 1.1.1.100 | SEEN593_RS39355 | -
3-hydroxyacyl-[acyl-carrier-protein] dehydratase (n-C12:0) | (R)-3-Hydroxydodecanoyl-[acyl-carrier protein] -> H2O + trans-Dodec-2-enoyl-[acyl-carrier protein] | cytosol | 4.2.1.59 | - | -
enoyl-[acyl-carrier-protein] reductase (NADH) (n-C12:0) | H+ + NADH + trans-Dodec-2-enoyl-[acyl-carrier protein] -> Dodecanoyl-ACP (n-C12:0ACP) + NAD+ | cytosol | 1.3.1.9 | SEEN593_RS32960 | -
3-oxoacyl-[acyl-carrier-protein] synthase (n-C14:0) | Dodecanoyl-ACP (n-C12:0ACP) + H+ + Malonyl-[acyl-carrier protein] -> 3-Oxotetradecanoyl-[acyl-carrier protein] + acyl carrier protein + CO2 | cytosol | 2.3.1.41 | (SEEN593_RS39345 and SEEN593_RS39365) or SEEN593_RS44885 | -
3-oxoacyl-[acyl-carrier-protein] reductase (n-C14:0) | 3-Oxotetradecanoyl-[acyl-carrier protein] + H+ + NADPH <-> (R)-3-Hydroxytetradecanoyl-[acyl-carrier protein] + NADP+ | cytosol | 1.1.1.100 | SEEN593_RS39355 | -
3-hydroxyacyl-[acyl-carrier-protein] dehydratase (n-C14:0) | (R)-3-Hydroxytetradecanoyl-[acyl-carrier protein] -> H2O + trans-Tetradec-2-enoyl-[acyl-carrier protein] | cytosol | 4.2.1.59 | - | -
enoyl-[acyl-carrier-protein] reductase (NADH) (n-C14:0) | H+ + NADH + trans-Tetradec-2-enoyl-[acyl-carrier protein] -> Myristoyl-ACP (n-C14:0ACP) + NAD+ | cytosol | 1.3.1.9 | SEEN593_RS32960 | -
3-oxoacyl-[acyl-carrier-protein] synthase (n-C16:0) | H+ + Malonyl-[acyl-carrier protein] + Myristoyl-ACP (n-C14:0ACP) -> 3-Oxohexadecanoyl-[acyl-carrier protein] + acyl carrier protein + CO2 | cytosol | 2.3.1.41 | (SEEN593_RS39365 and SEEN593_RS39345) or SEEN593_RS44885 | -
3-oxoacyl-[acyl-carrier-protein] reductase (n-C16:0) | 3-Oxohexadecanoyl-[acyl-carrier protein] + H+ + NADPH <-> R-3-hydroxypalmitoyl-[acyl-carrier protein] + NADP+ | cytosol | 1.1.1.100 | SEEN593_RS39355 | -
3-hydroxyacyl-[acyl-carrier-protein] dehydratase (n-C16:0) | R-3-hydroxypalmitoyl-[acyl-carrier protein] -> H2O + trans-Hexadec-2-enoyl-[acyl-carrier protein] | cytosol | 4.2.1.59 | - | -
enoyl-[acyl-carrier-protein] reductase (NADH) (n-C16:0) | H+ + NADH + trans-Hexadec-2-enoyl-[acyl-carrier protein] -> NAD+ + Palmitoyl-ACP (n-C16:0ACP) | cytosol | 1.3.1.9 | SEEN593_RS32960 | -
3-oxoacyl-[acyl-carrier-protein] synthase (n-C18:0) | H+ + Malonyl-[acyl-carrier protein] + Palmitoyl-ACP (n-C16:0ACP) -> 3-Oxooctadecanoyl-[acyl-carrier protein] + acyl carrier protein + CO2 | cytosol | 2.3.1.41 | SEEN593_RS39345 and SEEN593_RS39365 | -
3-oxoacyl-[acyl-carrier-protein] reductase (n-C18:0) | 3-Oxooctadecanoyl-[acyl-carrier protein] + H+ + NADPH <-> (R)-3-Hydroxyoctadecanoyl-[acyl-carrier protein] + NADP+ | cytosol | 1.1.1.100 | SEEN593_RS39355 | -
3-hydroxyacyl-[acyl-carrier-protein] dehydratase (n-C18:0) | (R)-3-Hydroxyoctadecanoyl-[acyl-carrier protein] -> H2O + trans-octadec-2-enoyl-[acyl-carrier protein] | cytosol | 4.2.1.59 | - | -
enoyl-[acyl-carrier-protein] reductase (NADH) (n-C18:0) | H+ + NADH + trans-octadec-2-enoyl-[acyl-carrier protein] -> NAD+ + Octadecanoyl-ACP (n-C18:0ACP) | cytosol | 1.3.1.9 | SEEN593_RS32960 | -
Palmitoyl Coenzyme A Hydrolase | docosanoylcoa + H2O <-> CoA + Behenic acid + H+ | cytosol | - | WP_000425488.1 or SEEN593_RS40635 | -
Palmitoyl Coenzyme A Hydrolase | H2O + tetracosanoyl-CoA (n-C24:0CoA) <-> CoA + H+ + lignocerate | cytosol | 3.1.2.2 | SEEN593_RS40635 or WP_000425488.1 | -
RE3237 | H2O + nervonyl coenzyme A <-> CoA + H+ + nervonate | cytosol | - | WP_000425488.1 or SEEN593_RS40635 | -
RE3238 | 11-cis-eicosenoyl-CoA + H2O <-> Eicosenoic acid + CoA + H+ | cytosol | - | WP_000425488.1 or SEEN593_RS40635 | -
RE3239 | cis-13-docosenoyl-CoA + H2O <-> CoA + docosenoic acid (C22:1) + H+ | cytosol | - | SEEN593_RS40635 or WP_000425488.1 | -

Subsystem: Fatty acid synthesis